Lactobacillus rhamnosus strain Lrh33 (Tjmoutinho/Lactobacillus): Glycolysis / Gluconeogenesis
Organism: Lacticaseibacillus rhamnosus
23 reactions and 37 genes.
The model file names no subsystems; reactions are grouped by the subsystem or pathway that their identifiers have in BiGG, VMH, KEGG or MetaCyc, so a group may be only a fragment of its pathway.

1. ATP:oxaloacetate carboxy-lyase (transphosphorylating;phosphoenolpyruvate-forming) (rxn00247_c), EC 4.1.1.49
   ATP + Oxaloacetate => ADP + CO2 + Phosphoenolpyruvate  (cytosol)
   Genes: 47715_._171_._peg_._2169

2. ITP:oxaloacetate carboxy-lyase (adding ITP; phosphoenolpyruvate-forming) (rxn00519_c), EC 4.1.1.32
   Oxaloacetate + ITP <=> CO2 + Phosphoenolpyruvate + IDP  (cytosol)
   Genes: 47715_._171_._peg_._2594 or 47715_._171_._peg_._2595

3. ATP:pyruvate 2-O-phosphotransferase (rxn00148_c), EC 2.7.1.40
   ATP + Pyruvate <=> ADP + Phosphoenolpyruvate + H+  (cytosol)
   Genes: 47715_._171_._peg_._144

4. 2-phospho-D-glycerate hydro-lyase (phosphoenolpyruvate-forming) (rxn00459_c), EC 4.2.1.11
   2-Phospho-D-glycerate <=> H2O + Phosphoenolpyruvate  (cytosol)
   Genes: 47715_._171_._peg_._499

5. Salicin 6-phosphate glucohydrolase (rxn03482_c), EC 3.2.1.86
   H2O + Salicin-6P => beta-D-Glucose 6-phosphate + Saligenin  (cytosol)
   Genes: (47715_._171_._peg_._1870 or 47715_._171_._peg_._1968 or 47715_._171_._peg_._2777 or 47715_._171_._peg_._3155 or 47715_._171_._peg_._649 or 47715_._171_._peg_._854) or (47715_._171_._peg_._1870 or 47715_._171_._peg_._1968 or 47715_._171_._peg_._2777 or 47715_._171_._peg_._3155 or 47715_._171_._peg_._649 or 47715_._171_._peg_._854)

6. beta-D-Glucose 6-phosphate ketol-isomerase (rxn02380_c), EC 5.3.1.9
   beta-D-Glucose 6-phosphate <=> D-fructose-6-phosphate  (cytosol)
   Genes: 47715_._171_._peg_._102 or 47715_._171_._peg_._729

7. ATP:beta-D-glucose 6-phosphotransferase (rxn01169_c), EC 2.7.1.1, 2.7.1.2
   ATP + beta-D-Glucose <=> ADP + H+ + beta-D-Glucose 6-phosphate  (cytosol)
   Genes: 47715_._171_._peg_._1875

8. alpha-D-Glucose 6-phosphate ketol-isomerase (rxn01977_c), EC 5.1.3.15, 5.3.1.9
   D-glucose-6-phosphate <=> beta-D-Glucose 6-phosphate  (cytosol)
   Genes: 47715_._171_._peg_._102 or 47715_._171_._peg_._729

9. D-Glyceraldehyde-3-phosphate:NAD+ oxidoreductase(phosphorylating) (rxn00781_c), EC 1.2.1.12, 1.2.1.59
   NAD + Phosphate + Glyceraldehyde3-phosphate <=> NADH + H+ + 1,3-Bisphospho-D-glycerate  (cytosol)
   Genes: 47715_._171_._peg_._496

10. ATP:3-phospho-D-glycerate 1-phosphotransferase (rxn01100_c), EC 2.7.2.3
   ATP + 3-Phosphoglycerate <=> ADP + 1,3-Bisphospho-D-glycerate  (cytosol)
   Genes: 47715_._171_._peg_._497

11. 3-phospho-D-glycerate 1,2-phosphomutase (rxn01216_c), EC 5.4.2.1, 5.4.2.4
   H+ + 1,3-Bisphospho-D-glycerate <=> DPG  (cytosol)
   Genes: 47715_._171_._peg_._2427

12. GTP:oxaloacetate carboxy-lyase (adding GTP;phosphoenolpyruvate-forming) (rxn00305_c), EC 4.1.1.32
   Oxaloacetate + GTP => CO2 + GDP + Phosphoenolpyruvate  (cytosol)
   Genes: 47715_._171_._peg_._2594 or 47715_._171_._peg_._2595

13. (S)-Lactate:NAD+ oxidoreductase (rxn00499_c), EC 1.1.1.27
   NAD + L-Lactate <=> NADH + Pyruvate + H+  (cytosol)
   Genes: (47715_._171_._peg_._2513 or 47715_._171_._peg_._286 or 47715_._171_._peg_._3323 or 47715_._171_._peg_._927) or (47715_._171_._peg_._2513 or 47715_._171_._peg_._286 or 47715_._171_._peg_._3323 or 47715_._171_._peg_._927)

14. pyruvate:thiamin diphosphate acetaldehydetransferase (decarboxylating) (rxn00011_c), EC 1.2.4.1, 2.2.1.6, 4.1.1.1
   Pyruvate + TPP + H+ => CO2 + 2-Hydroxyethyl-ThPP  (cytosol)
   Genes: (47715_._171_._peg_._1422 or 47715_._171_._peg_._1423) or (47715_._171_._peg_._2516 and 47715_._171_._peg_._2517)

15. 2-(alpha-Hydroxyethyl)thiamine diphosphate:lipoamide (rxn02342_c), EC 1.2.4.1
   Lipoamide + 2-Hydroxyethyl-ThPP <=> TPP + S-Acetyldihydrolipoamide  (cytosol)
   Genes: 47715_._171_._peg_._2516 and 47715_._171_._peg_._2517

16. acetyl-CoA:enzyme N6-(dihydrolipoyl)lysine S-acetyltransferase (rxn01871_c), EC 2.3.1.12
   Acetyl-CoA + Dihydrolipoamide <=> CoA + S-Acetyldihydrolipoamide  (cytosol)
   Genes: 47715_._171_._peg_._2515

17. D-glyceraldehyde-3-phosphate aldose-ketose-isomerase (rxn00747_c), EC 5.3.1.1
   Glyceraldehyde3-phosphate <=> Glycerone-phosphate  (cytosol)
   Genes: 47715_._171_._peg_._2134 or 47715_._171_._peg_._498

18. D-Glucose-1-phosphate:D-glucose-1-phosphate 6-phosphotransferase (rxn00705_c), EC 2.7.1.41
   2 H+ + 2 Glucose-1-phosphate <=> D-Glucose + alpha-D-glucose-1,6-biphosphate  (cytosol)
   Genes: 47715_._171_._peg_._1931 or 47715_._171_._peg_._2410

19. D-glucose 1-epimerase (rxn01171_c), EC 5.1.3.3
   D-Glucose <=> beta-D-Glucose  (cytosol)
   Genes: 47715_._171_._peg_._1346 or 47715_._171_._peg_._385

20. Arbutin 6-phosphate glucohydrolase (rxn03481_c), EC 3.2.1.86
   H2O + Arbutin-6P => Quinol + beta-D-Glucose 6-phosphate  (cytosol)
   Genes: (47715_._171_._peg_._1870 or 47715_._171_._peg_._1968 or 47715_._171_._peg_._2777 or 47715_._171_._peg_._3155 or 47715_._171_._peg_._649 or 47715_._171_._peg_._854) or (47715_._171_._peg_._1870 or 47715_._171_._peg_._1968 or 47715_._171_._peg_._2777 or 47715_._171_._peg_._3155 or 47715_._171_._peg_._649 or 47715_._171_._peg_._854)

21. 2-Phospho-D-glycerate 2,3-phosphomutase (rxn01106_c), EC 5.4.2.1, 5.4.2.11, 5.4.2.12
   2-Phospho-D-glycerate <=> 3-Phosphoglycerate  (cytosol)
   Genes: 47715_._171_._peg_._1450 or 47715_._171_._peg_._209

22. Ethanol:NAD+ oxidoreductase (rxn00543_c), EC 1.1.1.1, 1.1.1.71
   NAD + Ethanol <=> NADH + H+ + Acetaldehyde  (cytosol)
   Genes: (47715_._171_._peg_._1163 or 47715_._171_._peg_._1949) or (47715_._171_._peg_._1163 or 47715_._171_._peg_._1949)

23. alpha-D-Glucose 1-phosphate 1,6-phosphomutase (rxn00704_c), EC 5.4.2.2, 5.4.2.5
   Glucose-1-phosphate <=> D-glucose-6-phosphate  (cytosol)
   Genes: 47715_._171_._peg_._509

Genes: 47715_._171_._peg_._2169, 47715_._171_._peg_._2516, 47715_._171_._peg_._2517, 47715_._171_._peg_._2594, 47715_._171_._peg_._2595, 47715_._171_._peg_._144, 47715_._171_._peg_._1870, 47715_._171_._peg_._1968, 47715_._171_._peg_._2777, 47715_._171_._peg_._3155, 47715_._171_._peg_._649, 47715_._171_._peg_._854, 47715_._171_._peg_._496, 47715_._171_._peg_._102, 47715_._171_._peg_._729, 47715_._171_._peg_._2513, 47715_._171_._peg_._286, 47715_._171_._peg_._3323, 47715_._171_._peg_._927, 47715_._171_._peg_._2134, 47715_._171_._peg_._498, 47715_._171_._peg_._2515, 47715_._171_._peg_._1875, 47715_._171_._peg_._1931, 47715_._171_._peg_._2410, 47715_._171_._peg_._497, 47715_._171_._peg_._1450, 47715_._171_._peg_._209, 47715_._171_._peg_._1163, 47715_._171_._peg_._1949, 47715_._171_._peg_._1422, 47715_._171_._peg_._1423, 47715_._171_._peg_._499, 47715_._171_._peg_._2427, 47715_._171_._peg_._509, 47715_._171_._peg_._1346, 47715_._171_._peg_._385